# Naphthalene degradation - Azotobacter vinelandii CA6
KEGG pathway avd00626
Organism: Azotobacter vinelandii CA6 (Prokaryotes > Bacteria > other Gammaproteobacteria > Azotobacter)
The steps and any description are KEGG's general ones. This genome's genes are matched to them by orthology.
Class: Metabolism > Xenobiotics biodegradation and metabolism

Reactions:
1-Hydroxymethylnaphthalene => 1-Naphthaldehyde. 1-Hydroxymethylnaphthalene + NAD+ <=> 1-Naphthaldehyde + NADH + H+ (R06917, EC 1.1.1.1). Catalysed by S-(hydroxymethyl)glutathione dehydrogenase / alcohol dehydrogenase: AvCA6_38750; alcohol dehydrogenase, propanol-preferring: AvCA6_00880, AvCA6_07960; alcohol dehydrogenase: AvCA6_07980.
(2-Naphthyl)methanol => 2-Naphthaldehyde. (2-Naphthyl)methanol + NAD+ <=> 2-Naphthaldehyde + NADH + H+ (R06927, EC 1.1.1.1). Catalysed by S-(hydroxymethyl)glutathione dehydrogenase / alcohol dehydrogenase: AvCA6_38750; alcohol dehydrogenase, propanol-preferring: AvCA6_00880, AvCA6_07960; alcohol dehydrogenase: AvCA6_07980.
